One subsystem of Bordetella_SEED_model (YongNie-PKU/GSMM-models), a genome-scale metabolic model of an organism or community that the file does not name: 22 reactions and 71 genes.
The model file names no subsystems; reactions are grouped by the subsystem or pathway that their identifiers have in BiGG, VMH, KEGG or MetaCyc, so a group may be only a fragment of its pathway.

1. (2S,3S)-3-hydroxy-2-methylbutanoyl-CoA:NAD+ oxidoreductase, EC 1.1.1.178, 1.1.1.35
   NAD + 2-methyl-3-hydroxy-butyryl-CoA <-> NADH + H+ + 2-Methylacetoacetyl-CoA  (cytosol_0)
   Genes: (unknown gene and (ASC66483.1 or ASC64293.1 or ASC67338.1 or ASC65829.1 or ASC63100.1 or ASC66625.1 or ASC68386.1 or ASC66288.1 or ASC66946.1)) or (ASC67338.1 or ASC66483.1 or ASC64293.1 or ASC65829.1 or ASC66288.1 or ASC68386.1 or ASC63100.1 or ASC66625.1 or ASC66946.1)

2. acetyl CoA propanoyl CoA 2 C acetyltransferase, EC 2.3.1.16, 2.3.1.9
   Acetyl-CoA + Propionyl-CoA <-> CoA + 2-Methylacetoacetyl-CoA  (cytosol_0)
   Genes: ASC66361.1 or ASC65828.1 or ASC67337.1 or ASC64557.1 or ASC66712.1 or ASC66626.1 or ASC68329.1 or ASC66322.1 or ASC67062.1 or ASC67085.1

3. 2 methylpropanoyl CoA enzyme N6 dihydrolipoyllysine S 2 methylpropanoyltransferase, EC 2.3.1.168
   Dihydrolipoamide + Isobutyryl-CoA <-> CoA + S-(2-Methylpropionyl)-dihydrolipoamide  (cytosol_0)
   Genes: ASC68224.1 or ASC65217.1

4. rxn07431, EC 1.2.4.4
   Lipoamide + 2-Methyl-1-hydroxypropyl-TPP <-> TPP + S-(2-Methylpropionyl)-dihydrolipoamide  (cytosol_0)
   Genes: (ASC68225.1 or ASC63419.1 or ASC65219.1 or ASC65143.1) and (ASC65219.1 or ASC63419.1 or ASC65143.1 or ASC68226.1)

5. rxn07434, EC 1.2.4.4
   TPP + H+ + 3MOP -> CO2 + 2-Methyl-1-hydroxybutyl-TPP  (cytosol_0)
   Genes: (ASC65143.1 or ASC68226.1 or ASC63419.1 or ASC65219.1) and (ASC63419.1 or ASC65219.1 or ASC68225.1 or ASC65143.1)

6. rxn07435, EC 1.2.4.4
   Lipoamide + 2-Methyl-1-hydroxybutyl-TPP <-> TPP + S-(2-Methylbutanoyl)-dihydrolipoamide-E  (cytosol_0)
   Genes: (ASC65143.1 or ASC65219.1 or ASC63419.1 or ASC68225.1) and (ASC65143.1 or ASC68226.1 or ASC63419.1 or ASC65219.1)

7. rxn07433, EC 1.2.4.4
   Lipoamide + 3-Methyl-1-hydroxybutyl-TPP <-> TPP + S-(3-Methylbutanoyl)-dihydrolipoamide-E  (cytosol_0)
   Genes: (ASC65143.1 or ASC68226.1 or ASC65219.1 or ASC63419.1) and (ASC65143.1 or ASC65219.1 or ASC63419.1 or ASC68225.1)

8. rxn07430, EC 1.2.4.4
   TPP + H+ + 3-Methyl-2-oxobutanoate -> CO2 + 2-Methyl-1-hydroxypropyl-TPP  (cytosol_0)
   Genes: (ASC65143.1 or ASC63419.1 or ASC65219.1 or ASC68225.1) and (ASC68226.1 or ASC65143.1 or ASC65219.1 or ASC63419.1)

9. rxn07432, EC 1.2.4.4
   TPP + H+ + 4MOP -> CO2 + 3-Methyl-1-hydroxybutyl-TPP  (cytosol_0)
   Genes: (ASC63419.1 or ASC65219.1 or ASC65143.1 or ASC68226.1) and (ASC63419.1 or ASC65219.1 or ASC68225.1 or ASC65143.1)

10. 3 methylbutanoyl CoA enzyme N6 dihydrolipoyllysine S 3 methylbutanoyltransferase, EC 2.3.1.168
   Dihydrolipoamide + Isovaleryl-CoA <-> CoA + S-(3-Methylbutanoyl)-dihydrolipoamide-E  (cytosol_0)
   Genes: ASC68224.1 or ASC65217.1

11. S 2 methylbutanoyl CoA enzyme N6 dihydrolipoyllysine S 2 methylbutanoyltransferase, EC 2.3.1.168
   Dihydrolipoamide + 2-Methylbutyryl-CoA <-> CoA + S-(2-Methylbutanoyl)-dihydrolipoamide-E  (cytosol_0)
   Genes: ASC68224.1 or ASC65217.1

12. S 3 Hydroxy 3 methylglutaryl CoA hydro lyase trans 3 methylglutaconyl CoA forming, EC 4.2.1.18
   HMG-CoA <-> H2O + 3-Methylglutaconyl-CoA  (cytosol_0)
   Genes: (ASC68437.1 or ASC65094.1) or (ASC65094.1 or ASC68437.1)

13. 3-Methylcrotonoyl-CoA:carbon-dioxide ligase (ADP-forming), EC 6.4.1.4
   ATP + H2CO3 + Dimethylacryloyl-CoA <-> ADP + Phosphate + H+ + 3-Methylglutaconyl-CoA  (cytosol_0)
   Genes: (ASC64559.1 or ASC65744.1) or ((ASC64558.1 or ASC65743.1) and unknown gene)

14. L-Isoleucine:2-oxoglutarate aminotransferase, EC 2.6.1.42
   2-Oxoglutarate + L-Isoleucine <-> L-Glutamate + 3MOP  (cytosol_0)
   Genes: ASC63340.1 or ASC63754.1

15. L-Valine:2-oxoglutarate aminotransferase, EC 2.6.1.42, 2.6.1.6
   2-Oxoglutarate + L-Valine <-> L-Glutamate + 3-Methyl-2-oxobutanoate  (cytosol_0)
   Genes: ASC63340.1 or ASC63754.1

16. L-Leucine:2-oxoglutarate aminotransferase, EC 2.6.1.42, 2.6.1.6, 2.6.1.67
   2-Oxoglutarate + L-Leucine <-> L-Glutamate + 4MOP  (cytosol_0)
   Genes: ASC63340.1 or ASC63754.1

17. (S)-3-Hydroxyisobutyryl-CoA hydro-lyase, EC 4.2.1.17
   H2O + Methacrylyl-CoA <-> (S)-3-Hydroxyisobutyryl-CoA  (cytosol_0)
   Genes: ASC65829.1 or ASC64299.1 or ASC66714.1 or ASC65457.1 or ASC65749.1 or ASC63855.1 or ASC66608.1 or ASC67129.1 or ASC64298.1 or ASC66355.1 or ASC65845.1 or ASC67338.1 or ASC66502.1 or ASC68046.1 or ASC67727.1 or ASC65803.1 or ASC67126.1 or ASC65796.1 or ASC65103.1 or ASC66625.1 or ASC65249.1 or ASC65759.1 or ASC65825.1 or ASC66701.1 or ASC65846.1 or ASC66483.1 or ASC67078.1 or ASC63871.1 or ASC63520.1 or ASC64168.1 or ASC65804.1 or ASC68956.1 or ASC67770.1 or ASC65748.1 or ASC67079.1 or ASC66974.1

18. (S)-3-Hydroxyisobutyryl-CoA hydrolase, EC 3.1.2.4
   H2O + (S)-3-Hydroxyisobutyryl-CoA -> CoA + H+ + 3-Hydroxyisobutyrate  (cytosol_0)
   Genes: ASC68058.1 or ASC68058.1

19. (2S,3S)-3-Hydroxy-2-methylbutanoyl-CoA hydro-liase, EC 4.2.1.17
   2-methyl-3-hydroxy-butyryl-CoA <-> H2O + Tiglyl-CoA  (cytosol_0)
   Genes: ASC66355.1 or ASC65845.1 or ASC68046.1 or ASC66502.1 or ASC67338.1 or ASC65803.1 or ASC67727.1 or ASC67126.1 or ASC65796.1 or ASC65103.1 or ASC66625.1 or ASC64299.1 or ASC65829.1 or ASC65457.1 or ASC66714.1 or ASC65749.1 or ASC63855.1 or ASC66608.1 or ASC67129.1 or ASC64298.1 or ASC64168.1 or ASC65804.1 or ASC68956.1 or ASC67770.1 or ASC65748.1 or ASC67079.1 or ASC66974.1 or ASC65759.1 or ASC65249.1 or ASC65846.1 or ASC65825.1 or ASC66701.1 or ASC67078.1 or ASC63871.1 or ASC66483.1 or ASC63520.1

20. Methylmalonyl CoA epimerase, EC 5.1.99.1
   L-methylmalonyl-CoA <-> D-methylmalonyl-CoA  (cytosol_0)
   Genes: ASC62937.1

21. 3-Methylbutanoyl-CoA:(acceptor) 2,3-oxidoreductase, EC 1.3.8.4, 1.3.99.10, 1.3.99.3
   FADH2 + Dimethylacryloyl-CoA -> FAD + H+ + Isovaleryl-CoA  (cytosol_0)
   Genes: ASC64555.1

22. L-Alanine:3-oxopropanoate aminotransferase, EC 2.6.1.18
   L-Alanine + 3-Oxo-2-methylpropanoate <-> Pyruvate + L-3-Amino-isobutyrate  (cytosol_0)
   Genes: ASC63270.1 or ASC68826.1

Genes: ASC68225.1, ASC63419.1, ASC65219.1, ASC65143.1, ASC68226.1, ASC68058.1, ASC66483.1, ASC64293.1, ASC67338.1, ASC65829.1, ASC63100.1, ASC66625.1, ASC68386.1, ASC66288.1, ASC66946.1, ASC68224.1, ASC65217.1, ASC68437.1, ASC65094.1, ASC63340.1, ASC63754.1, ASC64299.1, ASC66714.1, ASC65457.1, ASC65749.1, ASC63855.1, ASC66608.1, ASC67129.1, ASC64298.1, ASC66355.1, ASC65845.1, ASC66502.1, ASC68046.1, ASC67727.1, ASC65803.1, ASC67126.1, ASC65796.1, ASC65103.1, ASC65249.1, ASC65759.1, ASC65825.1, ASC66701.1, ASC65846.1, ASC67078.1, ASC63871.1, ASC63520.1, ASC64168.1, ASC65804.1, ASC68956.1, ASC67770.1, ASC65748.1, ASC67079.1, ASC66974.1, ASC62937.1, ASC64555.1, ASC63270.1, ASC68826.1, ASC64559.1, ASC65744.1, ASC64558.1, ASC65743.1, ASC66361.1, ASC65828.1, ASC67337.1, ASC64557.1, ASC66712.1, ASC66626.1, ASC68329.1, ASC66322.1, ASC67062.1, ASC67085.1

Subsystem: Valine, leucine and isoleucine degradation